Transport, Inner Membrane in Acinetobacter junii 65
Subsystem of EMBL GEMs Acinetobacter junii 65, a genome-scale metabolic model of Acinetobacter junii 65. It holds 168 reactions and 68 genes.
The model file names no subsystems; reactions are grouped by the subsystem or pathway that their identifiers have in BiGG, VMH, KEGG or MetaCyc, so a group may be only a fragment of its pathway.

reaction | equation | compartment | EC | gene rule | PMID
1,2 diacylglycerol transport via flipping (periplasm to cytoplasm, n-C14:0) | 1,2-Diacyl-sn-glycerol (ditetradecanoyl, n-C14:0) [periplasm] → 1,2-Diacyl-sn-glycerol (ditetradecanoyl, n-C14:0) [cytosol] | several | - | - | -
1,2 diacylglycerol transport via flipping (periplasm to cytoplasm, n-C14:1) | 1,2-Diacyl-sn-glycerol (ditetradec-7-enoyl, n-C14:1) [periplasm] → 1,2-Diacyl-sn-glycerol (ditetradec-7-enoyl, n-C14:1) [cytosol] | several | - | - | -
1,2 diacylglycerol transport via flipping (periplasm to cytoplasm, n-C16:1) | 1,2-Diacyl-sn-glycerol (dihexadec-9-enoyl, n-C16:1) [periplasm] → 1,2-Diacyl-sn-glycerol (dihexadec-9-enoyl, n-C16:1) [cytosol] | several | - | - | -
1,2 diacylglycerol transport via flipping (periplasm to cytoplasm, n-C18:1) | 1,2-Diacyl-sn-glycerol (dioctadec-11-enoyl, n-C18:1) [periplasm] → 1,2-Diacyl-sn-glycerol (dioctadec-11-enoyl, n-C18:1) [cytosol] | several | - | - | -
2-Acyl-sn-glycero-3-phosphoethanolamine (n-C12:0) transporter via facilitated diffusion (periplasm) | 2-Acyl-sn-glycero-3-phosphoethanolamine (n-C12:0) [periplasm] → 2-Acyl-sn-glycero-3-phosphoethanolamine (n-C12:0) [cytosol] | several | - | - | -
2-Acyl-sn-glycero-3-phosphoethanolamine (n-C14:0) transporter via facilitated diffusion (periplasm) | 2-Acyl-sn-glycero-3-phosphoethanolamine (n-C14:0) [periplasm] → 2-Acyl-sn-glycero-3-phosphoethanolamine (n-C14:0) [cytosol] | several | - | - | -
2-Acyl-sn-glycero-3-phosphoethanolamine (n-C14:1) transporter via facilitated diffusion (periplasm) | 2-Acyl-sn-glycero-3-phosphoethanolamine (n-C14:1) [periplasm] → 2-Acyl-sn-glycero-3-phosphoethanolamine (n-C14:1) [cytosol] | several | - | - | -
2-Acyl-sn-glycero-3-phosphoethanolamine (n-C16:0) transporter via facilitated diffusion (periplasm) | 2-Acyl-sn-glycero-3-phosphoethanolamine (n-C16:0) [periplasm] → 2-Acyl-sn-glycero-3-phosphoethanolamine (n-C16:0) [cytosol] | several | - | - | -
2-Acyl-sn-glycero-3-phosphoethanolamine (n-C16:1) transporter via facilitated diffusion (periplasm) | 2-Acyl-sn-glycero-3-phosphoethanolamine (n-C16:1) [periplasm] → 2-Acyl-sn-glycero-3-phosphoethanolamine (n-C16:1) [cytosol] | several | - | - | -
2-Acyl-sn-glycero-3-phosphoethanolamine (n-C18:0) transporter via facilitated diffusion (periplasm) | 2-Acyl-sn-glycero-3-phosphoethanolamine (n-C18:0) [periplasm] → 2-Acyl-sn-glycero-3-phosphoethanolamine (n-C18:0) [cytosol] | several | - | - | -
2-Acyl-sn-glycero-3-phosphoethanolamine (n-C18:1) transporter via facilitated diffusion (periplasm) | 2-Acyl-sn-glycero-3-phosphoethanolamine (n-C18:1) [periplasm] → 2-Acyl-sn-glycero-3-phosphoethanolamine (n-C18:1) [cytosol] | several | - | - | -
2-Acyl-sn-glycero-3-phosphoglycerol (n-C12:0) transporter via facilitated diffusion (periplasm) | 2-Acyl-sn-glycero-3-phosphoglycerol (n-C12:0) [periplasm] → 2-Acyl-sn-glycero-3-phosphoglycerol (n-C12:0) [cytosol] | several | - | - | -
2-Acyl-sn-glycero-3-phosphoglycerol (n-C14:0) transporter via facilitated diffusion (periplasm) | 2-Acyl-sn-glycero-3-phosphoglycerol (n-C14:0) [periplasm] → 2-Acyl-sn-glycero-3-phosphoglycerol (n-C14:0) [cytosol] | several | - | - | -
2-Acyl-sn-glycero-3-phosphoglycerol (n-C14:1) transporter via facilitated diffusion (periplasm) | 2-Acyl-sn-glycero-3-phosphoglycerol (n-C14:1) [periplasm] → 2-Acyl-sn-glycero-3-phosphoglycerol (n-C14:1) [cytosol] | several | - | - | -
2-Acyl-sn-glycero-3-phosphoglycerol (n-C16:0) transporter via facilitated diffusion (periplasm) | 2-Acyl-sn-glycero-3-phosphoglycerol (n-C16:0) [periplasm] → 2-Acyl-sn-glycero-3-phosphoglycerol (n-C16:0) [cytosol] | several | - | - | -
2-Acyl-sn-glycero-3-phosphoglycerol (n-C16:1) transporter via facilitated diffusion (periplasm) | 2-Acyl-sn-glycero-3-phosphoglycerol (n-C16:1) [periplasm] → 2-Acyl-sn-glycero-3-phosphoglycerol (n-C16:1) [cytosol] | several | - | - | -
2-Acyl-sn-glycero-3-phosphoglycerol (n-C18:0) transporter via facilitated diffusion (periplasm) | 2-Acyl-sn-glycero-3-phosphoglycerol (n-C18:0) [periplasm] → 2-Acyl-sn-glycero-3-phosphoglycerol (n-C18:0) [cytosol] | several | - | - | -
2-Acyl-sn-glycero-3-phosphoglycerol (n-C18:1) transporter via facilitated diffusion (periplasm) | 2-Acyl-sn-glycero-3-phosphoglycerol (n-C18:1) [periplasm] → 2-Acyl-sn-glycero-3-phosphoglycerol (n-C18:1) [cytosol] | several | - | - | -
2DHGLCNkt tpp | H+ [periplasm] + 2-Dehydro-D-gluconate [periplasm] → H+ [cytosol] + 2-Dehydro-D-gluconate [cytosol] | several | - | - | -
3,4DHBZ1t LPAREN pp RPAREN | H+ [periplasm] + 3,4-Dihydroxybenzoate [periplasm] ⇌ H+ [cytosol] + 3,4-Dihydroxybenzoate [cytosol] | several | - | WP_042892302.1 | -
3OXOADPt LPAREN pp RPAREN | H+ [periplasm] + 3-Oxoadipate [periplasm] ⇌ H+ [cytosol] + 3-Oxoadipate [cytosol] | several | - | H2677_RS01130 | -
4-hydroxybenzoaldehyde transport in via proton symport  (periplasm) | H+ [periplasm] + 4-Hydroxybenzaldehyde [periplasm] → H+ [cytosol] + 4-Hydroxybenzaldehyde [cytosol] | several | - | - | -
4 hydroxyphenylacetate transport in via proton symport periplasm | H+ [periplasm] + 4-Hydroxyphenylacetate [periplasm] → H+ [cytosol] + 4-Hydroxyphenylacetate [cytosol] | several | - | WP_017397490.1 | -
4-hydroxy-L-threonine transport | H+ [periplasm] + 4-Hydroxy-L-threonine [periplasm] ⇌ 4-Hydroxy-L-threonine [cytosol] + H+ [cytosol] | several | - | - | -
5-Dehydro-D-gluconate transport via proton symport, reversible (periplasm) | 5-Dehydro-D-gluconate [periplasm] + H+ [periplasm] ⇌ 5-Dehydro-D-gluconate [cytosol] + H+ [cytosol] | several | - | - | -
4-aminobutyrate transport in via proton symport (periplasm) | 4-Aminobutanoate [periplasm] + H+ [periplasm] → 4-Aminobutanoate [cytosol] + H+ [cytosol] | several | - | WP_075696012.1 | -
Acetaldehyde reversible transport (periplasm) | Acetaldehyde [periplasm] ⇌ Acetaldehyde [cytosol] | several | - | none (spontaneous) | -
O-Acetyl-L-serine export via facilitated transport | O-Acetyl-L-serine [cytosol] → O-Acetyl-L-serine [periplasm] | several | - | WP_004962359.1 or WP_042893200.1 | -
Na+/Acetate symport (periplasm) | Acetate [periplasm] + Sodium [periplasm] ⇌ Acetate [cytosol] + Sodium [cytosol] | several | - | H2677_RS14760 | -
Adenine transport via proton symport (reversible) (periplasm) | Adenine [periplasm] + H+ [periplasm] ⇌ Adenine [cytosol] + H+ [cytosol] | several | - | H2677_RS10265 or WP_039047007.1 | -
Adenosine transport in via proton symport (periplasm) | Adenosine [periplasm] + H+ [periplasm] ⇌ Adenosine [cytosol] + H+ [cytosol] | several | - | - | -
L-alanine transport in via proton symport (periplasm) | L-Alanine [periplasm] + H+ [periplasm] → L-Alanine [cytosol] + H+ [cytosol] | several | - | WP_004959901.1 | -
L-arabinose transport via proton antiport (periplasm) | L-Arabinose [cytosol] + H+ [periplasm] → H+ [cytosol] + L-Arabinose [periplasm] | several | - | WP_004962352.1 | -
L-arginine transport out via proton antiport (cytoplasm to periplasm) | L-Arginine [cytosol] + H+ [periplasm] → H+ [cytosol] + L-Arginine [periplasm] | several | - | WP_075696835.1 | -
L-asparagine reversible transport via proton symport (periplasm) | L-Asparagine [periplasm] + H+ [periplasm] ⇌ L-Asparagine [cytosol] + H+ [cytosol] | several | - | - | -
Arsenite transporter via sodium antiport (periplasm) | Arsenite [cytosol] + Sodium [periplasm] → Sodium [cytosol] + Arsenite [periplasm] | several | - | arsB | -
L-aspartate transport in via proton symport (periplasm) | L-Aspartate [periplasm] + H+ [periplasm] → L-Aspartate [cytosol] + H+ [cytosol] | several | - | WP_075696718.1 | -
Beta-alanine transport in via proton symport (periplasm) | Beta-Alanine [periplasm] + H+ [periplasm] → Beta-Alanine [cytosol] + H+ [cytosol] | several | - | WP_004959901.1 | -
Butanol transport via proton symport (periplasm) | H+ [periplasm] + Butanol [periplasm] ⇌ H+ [cytosol] + Butanol [cytosol] | several | - | - | -
Butanesulfonate transport via ABC system (periplasm) | ATP [cytosol] + H2O [cytosol] + Butanesulfonate [periplasm] → ADP [cytosol] + Butanesulfonate [cytosol] + H+ [cytosol] + Phosphate [cytosol] | several | - | (WP_075695953.1 and WP_075695954.1 and WP_075696867.1) or (WP_075696248.1 and WP_075696249.1 and WP_075696250.1) | -
Butyrate transport via sodium symport (periplasm) | Butyrate (n-C4:0) [periplasm] + Sodium [periplasm] → Butyrate (n-C4:0) [cytosol] + Sodium [cytosol] | several | - | - | -
Benzyl alcohol transport in via proton symport (periplasm) | H+ [periplasm] + Benzyl alcohol [periplasm] → H+ [cytosol] + Benzyl alcohol [cytosol] | several | - | - | -
Benzoate transport in via proton symport (periplasm) | H+ [periplasm] + Benzoate [periplasm] → H+ [cytosol] + Benzoate [cytosol] | several | - | H2677_RS07830 | -
Choline transport via proton symport (periplasm) | Choline [periplasm] + H+ [periplasm] → Choline [cytosol] + H+ [cytosol] | several | - | WP_004960366.1 or WP_075695880.1 | -
Chitobiose transport via PEP:Pyr PTS (periplasm) | Phosphoenolpyruvate [cytosol] + N,N'-diacetylchitobiose [periplasm] → Diacetylchitobiose-6-phosphate [cytosol] + Pyruvate [cytosol] | several | - | WP_004916638.1 | -
CITt kt | Citrate [periplasm] + H+ [periplasm] → Citrate [cytosol] + H+ [cytosol] | several | - | H2677_RS12120 | -
CO2 transporter via diffusion (periplasm) | CO2 [periplasm] ⇌ CO2 [cytosol] | several | - | none (spontaneous) | -
Cytosine transport in via proton symport (periplasm) | Cytosine [periplasm] + H+ [periplasm] → Cytosine [cytosol] + H+ [cytosol] | several | - | - | -
L-cysteine export via facilitated transport | L-Cysteine [cytosol] → L-Cysteine [periplasm] | several | - | WP_004962359.1 or WP_042893200.1 | -
D-alanine transport in via proton symport (periplasm) | D-Alanine [periplasm] + H+ [periplasm] → D-Alanine [cytosol] + H+ [cytosol] | several | - | WP_004959901.1 | -
D-lactate transport via proton symport (periplasm) | H+ [periplasm] + D-Lactate [periplasm] ⇌ H+ [cytosol] + D-Lactate [cytosol] | several | - | WP_005402463.1 | -
D-serine transport in via proton symport (periplasm) | H+ [periplasm] + D-Serine [periplasm] → H+ [cytosol] + D-Serine [cytosol] | several | - | WP_004959901.1 | -
Ethanesulfonate transport via ABC system (periplasm) | ATP [cytosol] + H2O [cytosol] + Ethanesulfonate [periplasm] → ADP [cytosol] + Ethanesulfonate [cytosol] + H+ [cytosol] + Phosphate [cytosol] | several | - | (WP_075695952.1 and WP_075695954.1 and WP_075696867.1) or (WP_075695953.1 and WP_075695954.1 and WP_075696867.1) or (WP_075696248.1 and WP_075696249.1 and WP_075696250.1) | -
Ethanol reversible transport via diffusion (periplasm) | Ethanol [periplasm] ⇌ Ethanol [cytosol] | several | - | none (spontaneous) | -
Fatty-acid--CoA ligase (isobutanoate transport via vectoral Co-A coupling) | ATP [cytosol] + CoA [cytosol] + H+ [periplasm] + Isobutyrate [periplasm] → AMP [cytosol] + H+ [cytosol] + Diphosphate [cytosol] + Isobutyryl-CoA [cytosol] | several | - | - | -
Formaldehyde transport via diffusion (periplasm) | Formaldehyde [periplasm] ⇌ Formaldehyde [cytosol] | several | - | none (spontaneous) | -
Iron (III) transport via ABC system (GTP) (periplasm) | GTP [cytosol] + H2O [cytosol] + Fe3+ [periplasm] → Fe3+ [cytosol] + GDP [cytosol] + H+ [cytosol] + Phosphate [cytosol] | several | - | WP_004953081.1 | -
Enterochelin transport (secretion) | Enterochelin [cytosol] + H+ [periplasm] → H+ [cytosol] + Enterochelin [periplasm] | several | - | WP_004960359.1 | -
Formamide transport | Formamide [cytosol] ⇌ Formamide [periplasm] | several | - | - | -
Sn-glycerol-3-phosphocholine transport via ABC system (periplasm) | ATP [cytosol] + H2O [cytosol] + Sn-Glycero-3-phosphocholine [periplasm] → ADP [cytosol] + Sn-Glycero-3-phosphocholine [cytosol] + H+ [cytosol] + Phosphate [cytosol] | several | - | - | -
Sn-glycerol-3-phosphoserine transport via ABC system (periplasm) | ATP [cytosol] + H2O [cytosol] + Glycerophosphoserine [periplasm] → ADP [cytosol] + Glycerophosphoserine [cytosol] + H+ [cytosol] + Phosphate [cytosol] | several | - | - | -
D-glucuronate transport via proton symport, reversible (periplasm) | D-Glucuronate [periplasm] + H+ [periplasm] ⇌ D-Glucuronate [cytosol] + H+ [cytosol] | several | - | - | -
L-glutamate transport via proton symport, reversible (periplasm) | L-Glutamate [periplasm] + H+ [periplasm] ⇌ L-Glutamate [cytosol] + H+ [cytosol] | several | - | WP_075696718.1 | -
Na+/glutamate symport (periplasm) | L-Glutamate [periplasm] + Sodium [periplasm] → L-Glutamate [cytosol] + Sodium [cytosol] | several | - | WP_075696762.1 | -
Glyceraldehyde facilitated diffusion (periplasm) | D-Glyceraldehyde [periplasm] ⇌ D-Glyceraldehyde [cytosol] | several | - | WP_039046876.1 | -
Glycine betaine transport via proton symport (periplasm) | Glycine betaine [periplasm] + H+ [periplasm] → Glycine betaine [cytosol] + H+ [cytosol] | several | - | - | -
Sn-Glycerol 2-phosphate transport via ABC system (periplasm) | ATP [cytosol] + H2O [cytosol] + Glycerol 2-phosphate [periplasm] → ADP [cytosol] + Glycerol 2-phosphate [cytosol] + H+ [cytosol] + Phosphate [cytosol] | several | - | - | -
D-glycerate transport via proton symport, reversible (periplasm) | (R)-Glycerate [periplasm] + H+ [periplasm] ⇌ (R)-Glycerate [cytosol] + H+ [cytosol] | several | - | - | -
Glycolate transport via proton symport, reversible (periplasm) | Glycolate [periplasm] + H+ [periplasm] ⇌ Glycolate [cytosol] + H+ [cytosol] | several | - | WP_005402463.1 | -
Glycolate transport via sodium symport (periplasm) | Glycolate [periplasm] + Sodium [periplasm] → Glycolate [cytosol] + Sodium [cytosol] | several | - | H2677_RS14760 | -
Glycerol transport via channel (periplasm) | Glycerol [cytosol] ⇌ Glycerol [periplasm] | several | - | WP_039046876.1 (can also be spontaneous) | -
Glycine transport in via proton symport (periplasm) | Glycine [periplasm] + H+ [periplasm] → Glycine [cytosol] + H+ [cytosol] | several | - | WP_004959901.1 | -
Guanine transport in via proton symport (periplasm) | Guanine [periplasm] + H+ [periplasm] → Guanine [cytosol] + H+ [cytosol] | several | - | WP_039047007.1 | -
H2O transport via diffusion (periplasm) | H2O [periplasm] ⇌ H2O [cytosol] | several | - | none (spontaneous) | -
H2s transport (periplasm) | Hydrogen sulfide [cytosol] → Hydrogen sulfide [periplasm] | several | - | none (spontaneous) | -
L-histidine reversible transport via proton symport (periplasm) | H+ [periplasm] + L-Histidine [periplasm] ⇌ H+ [cytosol] + L-Histidine [cytosol] | several | - | WP_005402697.1 | -
L-homoserineserine efflux via proton symport | L-Homoserine [cytosol] + H+ [periplasm] → H+ [cytosol] + L-Homoserine [periplasm] | several | - | WP_075695885.1 or WP_075696873.1 | -
ICITt kt | H+ [periplasm] + Isocitrate [periplasm] ⇌ H+ [cytosol] + Isocitrate [cytosol] | several | - | H2677_RS12120 | -
L-isoleucine reversible transport via proton symport (periplasm) | H+ [periplasm] + L-Isoleucine [periplasm] ⇌ H+ [cytosol] + L-Isoleucine [cytosol] | several | - | WP_004962146.1 | -
Indole transport via proton symport, irreversible (periplasm) | H+ [cytosol] + Indole [cytosol] → H+ [periplasm] + Indole [periplasm] | several | - | WP_075696743.1 or (WP_075696743.1 and WP_075696744.1) | -
Isethionate transport via ABC system (periplasm) | ATP [cytosol] + H2O [cytosol] + Isethionic acid [periplasm] → ADP [cytosol] + H+ [cytosol] + Isethionic acid [cytosol] + Phosphate [cytosol] | several | - | (WP_075695952.1 and WP_075695954.1 and WP_075696867.1) or (WP_075695953.1 and WP_075695954.1 and WP_075696867.1) or (WP_075696248.1 and WP_075696249.1 and WP_075696250.1) | -
KDO(2)-lipid IV A transport via ABC system (periplasm) | ATP [cytosol] + H2O [cytosol] + KDO(2)-lipid IV(A) [cytosol] → ADP [cytosol] + H+ [cytosol] + Phosphate [cytosol] + KDO(2)-lipid IV(A) [periplasm] | several | - | WP_005403560.1 or WP_075696424.1 | -
L-alanyl-L-glutamate transport in via proton symport (periplasm) | L-alanine-L-glutamate [periplasm] + H+ [periplasm] → L-alanine-L-glutamate [cytosol] + H+ [cytosol] | several | - | - | -
L-leucine reversible transport via proton symport (periplasm) | H+ [periplasm] + L-Leucine [periplasm] ⇌ H+ [cytosol] + L-Leucine [cytosol] | several | - | WP_004962146.1 | -
L-lactate reversible transport via proton symport (periplasm) | H+ [periplasm] + L-Lactate [periplasm] ⇌ H+ [cytosol] + L-Lactate [cytosol] | several | - | WP_005402463.1 | -
Mannose-6-phosphate transport via phosphate antiport (periplasm) | 2 Phosphate [cytosol] + D-Mannose 6-phosphate [periplasm] → D-Mannose 6-phosphate [cytosol] + 2 Phosphate [periplasm] | several | - | - | -
Melibiose transport in via antiport (periplasm) | Melibiose [cytosol] + H+ [periplasm] → H+ [cytosol] + Melibiose [periplasm] | several | - | WP_004962352.1 | -
Methanol reversible transport via diffusion (periplasm) | Methanol [periplasm] ⇌ Methanol [cytosol] | several | - | none (spontaneous) | -
L-methionine transport via ABC system (periplasm) | ATP [cytosol] + H2O [cytosol] + L-Methionine [periplasm] → ADP [cytosol] + H+ [cytosol] + L-Methionine [cytosol] + Phosphate [cytosol] | several | - | H2677_RS10340 and WP_075696614.1 | -
S-methylmethionine permease (periplasm) | H+ [periplasm] + S-Methyl-L-methionine [periplasm] → H+ [cytosol] + S-Methyl-L-methionine [cytosol] | several | - | WP_004909664.1 | -
Methanesulfonate transport via ABC system (periplasm) | ATP [cytosol] + H2O [cytosol] + Methanesulfonate [periplasm] → ADP [cytosol] + H+ [cytosol] + Methanesulfonate [cytosol] + Phosphate [cytosol] | several | - | (WP_075695952.1 and WP_075695954.1 and WP_075696867.1) or (WP_075695953.1 and WP_075695954.1 and WP_075696867.1) or (WP_075696248.1 and WP_075696249.1 and WP_075696250.1) | -
Nicotinic acid uptake (periplasm) | Nicotinate [periplasm] → Nicotinate [cytosol] | several | - | - | -
NMN permease (periplasm) | NMN [periplasm] → NMN [cytosol] | several | - | WP_005402212.1 | -
Oxaloacetate transport via proton symport 2 H  periplasm | 2 H+ [periplasm] + Oxaloacetate [periplasm] → 2 H+ [cytosol] + Oxaloacetate [cytosol] | several | - | WP_075696873.1 | -
Oxalate:Formate antiporter (periplasm) | Formate [cytosol] + Oxalate [periplasm] ⇌ Oxalate [cytosol] + Formate [periplasm] | several | - | - | -
Phosphatidate transport via ABC system (n-C12:0, periplasm) | ATP [cytosol] + H2O [cytosol] + 1,2-didodecanoyl-sn-glycerol 3-phosphate [cytosol] → ADP [cytosol] + H+ [cytosol] + Phosphate [cytosol] + 1,2-didodecanoyl-sn-glycerol 3-phosphate [periplasm] | several | - | WP_005403560.1 or WP_075696424.1 | -
Phosphatidate transport via ABC system (n-C14:0, periplasm) | ATP [cytosol] + H2O [cytosol] + 1,2-ditetradecanoyl-sn-glycerol 3-phosphate [cytosol] → ADP [cytosol] + H+ [cytosol] + Phosphate [cytosol] + 1,2-ditetradecanoyl-sn-glycerol 3-phosphate [periplasm] | several | - | WP_005403560.1 or WP_075696424.1 | -
Phosphatidate transport via ABC system (n-C14:1, periplasm) | ATP [cytosol] + H2O [cytosol] + 1,2-ditetradec-7-enoyl-sn-glycerol 3-phosphate [cytosol] → ADP [cytosol] + H+ [cytosol] + Phosphate [cytosol] + 1,2-ditetradec-7-enoyl-sn-glycerol 3-phosphate [periplasm] | several | - | WP_005403560.1 or WP_075696424.1 | -
Phosphatidate transport via ABC system (n-C16:0, periplasm) | ATP [cytosol] + H2O [cytosol] + 1,2-dihexadecanoyl-sn-glycerol 3-phosphate [cytosol] → ADP [cytosol] + H+ [cytosol] + Phosphate [cytosol] + 1,2-dihexadecanoyl-sn-glycerol 3-phosphate [periplasm] | several | - | WP_005403560.1 or WP_075696424.1 | -
Phosphatidate transport via ABC system (n-C16:1, periplasm) | ATP [cytosol] + H2O [cytosol] + 1,2-dihexadec-9-enoyl-sn-glycerol 3-phosphate [cytosol] → ADP [cytosol] + H+ [cytosol] + Phosphate [cytosol] + 1,2-dihexadec-9-enoyl-sn-glycerol 3-phosphate [periplasm] | several | - | WP_005403560.1 or WP_075696424.1 | -
Phosphatidate transport via ABC system (n-C18:0, periplasm) | ATP [cytosol] + H2O [cytosol] + 1,2-dioctadecanoyl-sn-glycerol 3-phosphate [cytosol] → ADP [cytosol] + H+ [cytosol] + Phosphate [cytosol] + 1,2-dioctadecanoyl-sn-glycerol 3-phosphate [periplasm] | several | - | WP_005403560.1 or WP_075696424.1 | -
Phosphatidate transport via ABC system (n-C18:1, periplasm) | ATP [cytosol] + H2O [cytosol] + 1,2-dioctadec-11-enoyl-sn-glycerol 3-phosphate [cytosol] → ADP [cytosol] + H+ [cytosol] + Phosphate [cytosol] + 1,2-dioctadec-11-enoyl-sn-glycerol 3-phosphate [periplasm] | several | - | WP_005403560.1 or WP_075696424.1 | -
Phenylacetic acid transport via sodium symport MSF | Sodium [periplasm] + Phenylacetic acid [periplasm] ⇌ Sodium [cytosol] + Phenylacetic acid [cytosol] | several | - | H2677_RS14760 | -
Phosphatidylethanolamine transport via ABC system (n-C12:0, periplasm) | ATP [cytosol] + H2O [cytosol] + Phosphatidylethanolamine (didodecanoyl, n-C12:0) [cytosol] → ADP [cytosol] + H+ [cytosol] + Phosphate [cytosol] + Phosphatidylethanolamine (didodecanoyl, n-C12:0) [periplasm] | several | - | WP_005403560.1 or WP_075696424.1 or WP_075696556.1 | -
Phosphatidylethanolamine transport via ABC system (n-C14:0, periplasm) | ATP [cytosol] + H2O [cytosol] + Phosphatidylethanolamine (ditetradecanoyl, n-C14:0) [cytosol] → ADP [cytosol] + H+ [cytosol] + Phosphate [cytosol] + Phosphatidylethanolamine (ditetradecanoyl, n-C14:0) [periplasm] | several | - | WP_005403560.1 or WP_075696424.1 | -
Phosphatidylethanolamine transport via ABC system (n-C14:1, periplasm) | ATP [cytosol] + H2O [cytosol] + Phosphatidylethanolamine (ditetradec-7-enoyl, n-C14:1) [cytosol] → ADP [cytosol] + H+ [cytosol] + Phosphate [cytosol] + Phosphatidylethanolamine (ditetradec-7-enoyl, n-C14:1) [periplasm] | several | - | WP_005403560.1 or WP_075696424.1 | -
Phosphatidylethanolamine transport via ABC system (n-C16:0, periplasm) | ATP [cytosol] + H2O [cytosol] + Phosphatidylethanolamine (dihexadecanoyl, n-C16:0) [cytosol] → ADP [cytosol] + H+ [cytosol] + Phosphate [cytosol] + Phosphatidylethanolamine (dihexadecanoyl, n-C16:0) [periplasm] | several | - | WP_005403560.1 or WP_075696424.1 or WP_075696556.1 | -
Phosphatidylethanolamine transport via ABC system (n-C16:1, periplasm) | ATP [cytosol] + H2O [cytosol] + Phosphatidylethanolamine (dihexadec-9enoyl, n-C16:1) [cytosol] → ADP [cytosol] + H+ [cytosol] + Phosphate [cytosol] + Phosphatidylethanolamine (dihexadec-9enoyl, n-C16:1) [periplasm] | several | - | WP_005403560.1 or WP_075696424.1 or WP_075696556.1 | -
Phosphatidylethanolamine transport via ABC system (n-C18:0, periplasm) | ATP [cytosol] + H2O [cytosol] + Phosphatidylethanolamine (dioctadecanoyl, n-C18:0) [cytosol] → ADP [cytosol] + H+ [cytosol] + Phosphate [cytosol] + Phosphatidylethanolamine (dioctadecanoyl, n-C18:0) [periplasm] | several | - | WP_005403560.1 or WP_075696424.1 or WP_075696556.1 | -
Phosphatidylethanolamine transport via ABC system (n-C18:1, periplasm) | ATP [cytosol] + H2O [cytosol] + Phosphatidylethanolamine (dioctadec-11-enoyl, n-C18:1) [cytosol] → ADP [cytosol] + H+ [cytosol] + Phosphate [cytosol] + Phosphatidylethanolamine (dioctadec-11-enoyl, n-C18:1) [periplasm] | several | - | WP_005403560.1 or WP_075696424.1 or WP_075696556.1 | -
Phosphatidylglycerol transport via ABC system (n-C12:0, periplasm) | ATP [cytosol] + H2O [cytosol] + Phosphatidylglycerol (didodecanoyl, n-C12:0) [cytosol] → ADP [cytosol] + H+ [cytosol] + Phosphate [cytosol] + Phosphatidylglycerol (didodecanoyl, n-C12:0) [periplasm] | several | - | WP_005403560.1 or WP_075696424.1 | -
Phosphatidylglycerol transport via ABC system (n-C14:0, periplasm) | ATP [cytosol] + H2O [cytosol] + Phosphatidylglycerol (ditetradecanoyl, n-C14:0) [cytosol] → ADP [cytosol] + H+ [cytosol] + Phosphate [cytosol] + Phosphatidylglycerol (ditetradecanoyl, n-C14:0) [periplasm] | several | - | WP_005403560.1 or WP_075696424.1 | -
Phosphatidylglycerol transport via ABC system (n-C14:1, periplasm) | ATP [cytosol] + H2O [cytosol] + Phosphatidylglycerol (ditetradec-7-enoyl, n-C14:1) [cytosol] → ADP [cytosol] + H+ [cytosol] + Phosphate [cytosol] + Phosphatidylglycerol (ditetradec-7-enoyl, n-C14:1) [periplasm] | several | - | WP_005403560.1 or WP_075696424.1 | -
Phosphatidylglycerol transport via ABC system (n-C16:0, periplasm) | ATP [cytosol] + H2O [cytosol] + Phosphatidylglycerol (dihexadecanoyl, n-C16:0) [cytosol] → ADP [cytosol] + H+ [cytosol] + Phosphate [cytosol] + Phosphatidylglycerol (dihexadecanoyl, n-C16:0) [periplasm] | several | - | WP_005403560.1 or WP_075696424.1 | -
Phosphatidylglycerol transport via ABC system (n-C16:1, periplasm) | ATP [cytosol] + H2O [cytosol] + Phosphatidylglycerol (dihexadec-9-enoyl, n-C16:1) [cytosol] → ADP [cytosol] + H+ [cytosol] + Phosphate [cytosol] + Phosphatidylglycerol (dihexadec-9-enoyl, n-C16:1) [periplasm] | several | - | WP_005403560.1 or WP_075696424.1 | -
Phosphatidylglycerol transport via ABC system (n-C18:0, periplasm) | ATP [cytosol] + H2O [cytosol] + Phosphatidylglycerol (dioctadecanoyl, n-C18:0) [cytosol] → ADP [cytosol] + H+ [cytosol] + Phosphate [cytosol] + Phosphatidylglycerol (dioctadecanoyl, n-C18:0) [periplasm] | several | - | WP_005403560.1 or WP_075696424.1 | -
Phosphatidylglycerol transport via ABC system (n-C18:1, periplasm) | ATP [cytosol] + H2O [cytosol] + Phosphatidylglycerol (dioctadec-11-enoyl, n-C18:1) [cytosol] → ADP [cytosol] + H+ [cytosol] + Phosphate [cytosol] + Phosphatidylglycerol (dioctadec-11-enoyl, n-C18:1) [periplasm] | several | - | WP_005403560.1 or WP_075696424.1 | -
Phosphatidylglycerophosphate transport via ABC system (n-C12:0, periplasm) | ATP [cytosol] + H2O [cytosol] + Phosphatidylglycerophosphate (didodecanoyl, n-C12:0) [cytosol] → ADP [cytosol] + H+ [cytosol] + Phosphate [cytosol] + Phosphatidylglycerophosphate (didodecanoyl, n-C12:0) [periplasm] | several | - | WP_005403560.1 or WP_075696424.1 or WP_075696556.1 | -
Phosphatidylglycerophosphate transport via ABC system (n-C14:0, periplasm) | ATP [cytosol] + H2O [cytosol] + Phosphatidylglycerophosphate (ditetradecanoyl, n-C14:0) [cytosol] → ADP [cytosol] + H+ [cytosol] + Phosphate [cytosol] + Phosphatidylglycerophosphate (ditetradecanoyl, n-C14:0) [periplasm] | several | - | WP_005403560.1 or WP_075696424.1 | -
Phosphatidylglycerophosphate transport via ABC system (n-C14:1, periplasm) | ATP [cytosol] + H2O [cytosol] + Phosphatidylglycerophosphate (ditetradec-7-enoyl, n-C14:1) [cytosol] → ADP [cytosol] + H+ [cytosol] + Phosphate [cytosol] + Phosphatidylglycerophosphate (ditetradec-7-enoyl, n-C14:1) [periplasm] | several | - | WP_005403560.1 or WP_075696424.1 | -
Phosphatidylglycerophosphate transport via ABC system (n-C16:0, periplasm) | ATP [cytosol] + H2O [cytosol] + Phosphatidylglycerophosphate (dihexadecanoyl, n-C16:0) [cytosol] → ADP [cytosol] + H+ [cytosol] + Phosphate [cytosol] + Phosphatidylglycerophosphate (dihexadecanoyl, n-C16:0) [periplasm] | several | - | WP_005403560.1 or WP_075696424.1 or WP_075696556.1 | -
Phosphatidylglycerophosphate transport via ABC system (n-C16:1, periplasm) | ATP [cytosol] + H2O [cytosol] + Phosphatidylglycerophosphate (dihexadec-9-enoyl, n-C16:1) [cytosol] → ADP [cytosol] + H+ [cytosol] + Phosphate [cytosol] + Phosphatidylglycerophosphate (dihexadec-9-enoyl, n-C16:1) [periplasm] | several | - | WP_005403560.1 or WP_075696424.1 or WP_075696556.1 | -
Phosphatidylglycerophosphate transport via ABC system (n-C18:0, periplasm) | ATP [cytosol] + H2O [cytosol] + Phosphatidylglycerophosphate (dioctadecanoyl, n-C18:0) [cytosol] → ADP [cytosol] + H+ [cytosol] + Phosphate [cytosol] + Phosphatidylglycerophosphate (dioctadecanoyl, n-C18:0) [periplasm] | several | - | WP_005403560.1 or WP_075696424.1 or WP_075696556.1 | -
Phosphatidylglycerophosphate transport via ABC system (n-C18:1, periplasm) | ATP [cytosol] + H2O [cytosol] + Phosphatidylglycerophosphate (dioctadec-11-enoyl, n-C18:1) [cytosol] → ADP [cytosol] + H+ [cytosol] + Phosphate [cytosol] + Phosphatidylglycerophosphate (dioctadec-11-enoyl, n-C18:1) [periplasm] | several | - | WP_005403560.1 or WP_075696424.1 or WP_075696556.1 | -
L-phenylalanine reversible transport via proton symport (periplasm) | H+ [periplasm] + L-Phenylalanine [periplasm] ⇌ H+ [cytosol] + L-Phenylalanine [cytosol] | several | - | H2677_RS12090 or WP_005402697.1 or WP_042892144.1 | -
Na+/Propionate symporter (periplasm) | Sodium [periplasm] + Propionate (n-C3:0) [periplasm] → Sodium [cytosol] + Propionate (n-C3:0) [cytosol] | several | - | WP_042892424.1 | -
Propanol transport in via proton symport (periplasm) | H+ [periplasm] + 1-Propanol [periplasm] → H+ [cytosol] + 1-Propanol [cytosol] | several | - | - | -
3-phenylpropionate transport via proton symport, reversible (periplasm) | H+ [periplasm] + Phenylpropanoate [periplasm] ⇌ H+ [cytosol] + Phenylpropanoate [cytosol] | several | - | WP_026057360.1 | -
L-Prolinylglycine (Pro-Gly) transport via ABC system (periplasm) | ATP [cytosol] + H2O [cytosol] + L-Prolinylglycine [periplasm] → ADP [cytosol] + H+ [cytosol] + Phosphate [cytosol] + L-Prolinylglycine [cytosol] | several | - | - | -
L-proline reversible transport via proton symport (periplasm) | H+ [periplasm] + L-Proline [periplasm] ⇌ H+ [cytosol] + L-Proline [cytosol] | several | - | WP_042892891.1 | -
Na+/Proline-L symporter (periplasm) | Sodium [periplasm] + L-Proline [periplasm] → Sodium [cytosol] + L-Proline [cytosol] | several | - | WP_042892424.1 | -
Putrescine transport in via proton symport | H+ [periplasm] + Putrescine [periplasm] → H+ [cytosol] + Putrescine [cytosol] | several | - | WP_075696740.1 | -
Pyridoxamine import | Pyridoxamine [periplasm] → Pyridoxamine [cytosol] | several | - | - | -
Pyridoxine import | Pyridoxine [periplasm] → Pyridoxine [cytosol] | several | - | - | -
L-serine via sodium symport (periplasm) | Sodium [periplasm] + L-Serine [periplasm] → Sodium [cytosol] + L-Serine [cytosol] | several | - | WP_075696427.1 | -
Sulfite transport via ABC system (periplasm) | ATP [cytosol] + H2O [cytosol] + Sulfite [periplasm] → ADP [cytosol] + H+ [cytosol] + Phosphate [cytosol] + Sulfite [cytosol] | several | - | cysT and WP_004953053.1 and WP_075696021.1 and WP_075696281.1 | -
Spermidine transport out via proton antiport (periplasm) | Spermidine [cytosol] + H+ [periplasm] → H+ [cytosol] + Spermidine [periplasm] | several | - | WP_004962968.1 | -
Sucrose transport via PEP:Pyr  (periplasm) | Phosphoenolpyruvate [cytosol] + Sucrose [periplasm] → Pyruvate [cytosol] + Sucrose 6-phosphate [cytosol] | several | - | - | -
Sulfoacetate transport via ABC system (periplasm) | ATP [cytosol] + H2O [cytosol] + Sulfoacetate [periplasm] → ADP [cytosol] + H+ [cytosol] + Phosphate [cytosol] + Sulfoacetate [cytosol] | several | - | WP_075695953.1 and WP_075695954.1 and WP_075696867.1 | -
Taurine transport via ABC system (periplasm) | ATP [cytosol] + H2O [cytosol] + Taurine [periplasm] → ADP [cytosol] + H+ [cytosol] + Phosphate [cytosol] + Taurine [cytosol] | several | 3.6.3.36 | (WP_075695952.1 and WP_075695954.1 and WP_075696867.1) or (WP_075696248.1 and WP_075696249.1 and WP_075696250.1) | -
Thiamine transport via ABC system (periplasm) | ATP [cytosol] + H2O [cytosol] + Thiamin [periplasm] → ADP [cytosol] + H+ [cytosol] + Phosphate [cytosol] + Thiamin [cytosol] | several | - | - | -
Trehalose transport via PEP:Pyr PTS (periplasm) | Phosphoenolpyruvate [cytosol] + Trehalose [periplasm] → Pyruvate [cytosol] + Alpha,alpha'-Trehalose 6-phosphate [cytosol] | several | 2.7.1.69 | - | -
L-tryptophan reversible transport via proton symport (periplasm) | H+ [periplasm] + L-Tryptophan [periplasm] ⇌ H+ [cytosol] + L-Tryptophan [cytosol] | several | - | WP_005402697.1 or WP_042892144.1 | -
L-tyrosine reversible transport via proton symport (periplasm) | H+ [periplasm] + L-Tyrosine [periplasm] ⇌ H+ [cytosol] + L-Tyrosine [cytosol] | several | - | H2677_RS12090 or WP_005402697.1 or WP_042892144.1 | -
UHBZ1t LPAREN pp RPAREN | H+ [periplasm] + 4-Hydroxybenzoate [periplasm] ⇌ 4-Hydroxybenzoate [cytosol] + H+ [cytosol] | several | - | WP_042892302.1 | -
Uracil transport in via proton symport (periplasm) | H+ [periplasm] + Uracil [periplasm] → H+ [cytosol] + Uracil [cytosol] | several | - | H2677_RS00175 | -
Urea transport via facilitate diffusion (periplasm) | Urea [periplasm] ⇌ Urea [cytosol] | several | - | WP_039046876.1 | -
L-valine reversible transport via proton symport (periplasm) | H+ [periplasm] + L-Valine [periplasm] ⇌ H+ [cytosol] + L-Valine [cytosol] | several | - | WP_004962146.1 | -
Xanthine transport in via proton symport (periplasm) | H+ [periplasm] + Xanthine [periplasm] → H+ [cytosol] + Xanthine [cytosol] | several | - | WP_039047007.1 | -
Arsenate reversible transport via symport (periplasm) | H+ [periplasm] + Arsenate [periplasm] ⇌ Arsenate [cytosol] + H+ [cytosol] | several | - | - | -
Arsenate transporter via sodium antiport (periplasm) | Arsenate [cytosol] + Sodium [periplasm] → Sodium [cytosol] + Arsenate [periplasm] | several | - | arsB | -
Cadmium (Cd+2) transport out via proton antiport (periplasm) | Cadmium [cytosol] + H+ [periplasm] + Potassium [periplasm] → H+ [cytosol] + Potassium [cytosol] + Cadmium [periplasm] | several | - | WP_004644605.1 and WP_042891749.1 and WP_049176360.1 and WP_075696020.1 | -
Ammonium transport out via K+ antiport (periplasm) | Potassium [cytosol] + Ammonium [periplasm] → Ammonium [cytosol] + Potassium [periplasm] | several | - | WP_075696752.1 | -
Cobalt transport out via proton antiporter (periplasm) | Co2+ [cytosol] + H+ [periplasm] + Potassium [periplasm] → H+ [cytosol] + Potassium [cytosol] + Co2+ [periplasm] | several | - | WP_004644605.1 and WP_042891749.1 and WP_049176360.1 and WP_075696020.1 | -
Iron(II) transport out via antiport (periplasm) | Fe2+ [cytosol] + H+ [periplasm] + Potassium [periplasm] → H+ [cytosol] + Potassium [cytosol] + Fe2+ [periplasm] | several | - | WP_004644605.1 and WP_042891749.1 and WP_049176360.1 and WP_075696020.1 | -
Iron (II) transport via ABC system (GTP) (periplasm) | GTP [cytosol] + H2O [cytosol] + Fe2+ [periplasm] → Fe2+ [cytosol] + GDP [cytosol] + H+ [cytosol] + Phosphate [cytosol] | several | - | WP_004953081.1 | -
Nickel transport out via antiport (periplasm) | Nickel [cytosol] + H+ [periplasm] + Potassium [periplasm] → H+ [cytosol] + Potassium [cytosol] + Nickel [periplasm] | several | - | WP_004644605.1 and WP_042891749.1 and WP_049176360.1 and WP_075696020.1 | -
Zinc transport out via antiport (periplasm) | Zinc [cytosol] + H+ [periplasm] + Potassium [periplasm] → H+ [cytosol] + Potassium [cytosol] + Zinc [periplasm] | several | - | WP_004644605.1 and WP_042891749.1 and WP_049176360.1 and WP_075696020.1 | -
Chromate transport via ABC system (periplasm) | ATP [cytosol] + H2O [cytosol] + Chromate [periplasm] → ADP [cytosol] + H+ [cytosol] + Phosphate [cytosol] + Chromate [cytosol] | several | - | cysT and WP_004953053.1 and WP_075696021.1 and WP_075696281.1 | -
Chromate transport out via proton antiport (cytoplasm to periplasm) | H+ [periplasm] + Chromate [cytosol] → H+ [cytosol] + Chromate [periplasm] | several | - | WP_002123392.1 and WP_004959937.1 | -
D-arabinose transport via proton symport (periplasm) | H+ [periplasm] + D Arabinose [periplasm] → H+ [cytosol] + D Arabinose [cytosol] | several | - | WP_004917037.1 | -
D-arabinose transport via proton antiport (periplasm) | H+ [periplasm] + D Arabinose [cytosol] → H+ [cytosol] + D Arabinose [periplasm] | several | - | WP_004962352.1 | -
Lactose transport via proton aniport (periplasm) | Lactose [cytosol] + H+ [periplasm] → H+ [cytosol] + Lactose [periplasm] | several | - | WP_004962352.1 | -
Lactose transport via proton symport (periplasm) | H+ [periplasm] + Lactose [periplasm] ⇌ H+ [cytosol] + Lactose [cytosol] | several | - | - | -
L-lysine transport in via proton symport (periplasm) | H+ [periplasm] + L-Lysine [periplasm] → H+ [cytosol] + L-Lysine [cytosol] | several | - | H2677_RS12500 | -
L-lysine transport out via proton antiport (cytoplasm to periplasm) | L-Lysine [cytosol] + H+ [periplasm] → H+ [cytosol] + L-Lysine [periplasm] | several | - | H2677_RS04660 or WP_075696835.1 | -
L-threonine efflux transport via proton antiport (periplasm) | L-Threonine [cytosol] + H+ [periplasm] → H+ [cytosol] + L-Threonine [periplasm] | several | - | WP_004960048.1 or WP_075696873.1 | -
L-threonine  via sodium symport (periplasm) | Sodium [periplasm] + L-Threonine [periplasm] → Sodium [cytosol] + L-Threonine [cytosol] | several | - | WP_075696427.1 | -

Genes: WP_042892302.1, H2677_RS01130, WP_017397490.1, WP_075696012.1, WP_004962359.1, WP_042893200.1, H2677_RS14760, H2677_RS10265, WP_039047007.1, WP_004959901.1, WP_004962352.1, WP_075696835.1, arsB, WP_075696718.1, WP_075695953.1, WP_075695954.1, WP_075696867.1, WP_075696248.1, WP_075696249.1, WP_075696250.1, H2677_RS07830, WP_004644605.1, WP_042891749.1, WP_049176360.1, WP_075696020.1, WP_004960366.1, WP_075695880.1, WP_004916638.1, H2677_RS12120, cysT, WP_004953053.1, WP_075696021.1, WP_075696281.1, WP_002123392.1, WP_004959937.1, WP_004917037.1, WP_005402463.1, WP_075695952.1, WP_004953081.1, WP_004960359.1, WP_075696762.1, WP_039046876.1, WP_005402697.1, WP_075695885.1, WP_075696873.1, WP_004962146.1, WP_075696743.1, WP_075696744.1, WP_005403560.1, WP_075696424.1, H2677_RS12500, H2677_RS04660, H2677_RS10340, WP_075696614.1, WP_004909664.1, WP_075696752.1, WP_005402212.1, WP_075696556.1, H2677_RS12090, WP_042892144.1, WP_042892424.1, WP_026057360.1, WP_042892891.1, WP_075696740.1, WP_075696427.1, WP_004962968.1, WP_004960048.1, H2677_RS00175